Organism: Saccharomyces cerevisiae
Category: Metabolic

## Description
The biosynthesis of cardiolipin (CL) begins in the endoplasmic reticulum. Glycerone phosphate interacts with an NADPH resulting in the release of NADP and glycerol 3-phosphate. Glycerol 3-phosphate reacts with glycerol-3-phosphate O-acyltransferase resulting in the release of 1-acyl-sn-glycerol 3-phosphate (lysophosphatidic acid or LysoPA). The resulting compound reacts with an acyl-CoA via lysophosphatidate acyltransferase, resulting in the release of a phosphatidic acid (PA or 1,2-diacyl-sn-glycerol 3-phosphate). Phosphatidic acid is transported to the mitochondrial outer membrane. Once in, it gets transported into the mitochondrial inner membrane. The phosphatidic acid reacts with cytidine triphosphate through a phosphatidate cytidyltransferase resulting in the release of a CDP-diacylglycerol (CDP-DG). The resulting compound reacts with a glycerol 3-phosphate through a CDP-diacylglycerol-glycerol-3-phosphate 3-phosphatidyltransferase resulting in the release of cytidine monophosphate and phosphatidylglycerophosphate (PGP). PGP reacts with phosphatidylglycerophosphatase GEP4 resulting in the release of phosphatidylglycerol (PG). PG reacts with a CDP-DG through a cardiolipin synthase resulting in the release of CL and cytidine monophosphate. Cardiolipin remodelling begins with the removal of an acyl chain to form 1-monolysocardiolipin (1-MLCL) via the lipase Cld1p. This is followed by the enzyme Taz1p transferring an acyl chain from a phospholipid (e.g. phosphatidylcholine) to reform cardiolipin.

## Proteins
Glycerol-3-phosphate O-acyltransferase 2 (GPT2, P36148); Glycerol-3-phosphate O-acyltransferase 1 (SCT1, P32784); acyl-CoA:lyso-phospholipid acyltransferase (ALE1, Q08548); Probable 1-acyl-sn-glycerol-3-phosphate acyltransferase (SLC1, P33333); Lipase 4 (TGL4, P36165); Lysophosphatidic acid:oleoyl-CoA acyltransferase 1 (LOA1, Q06508); Lipase 5 (TGL5, Q12043); CDP-diacylglycerol--glycerol-3-phosphate 3-phosphatidyltransferase (PGS1, P25578); Phosphatidate cytidylyltransferase, mitochondrial (TAM41, P53230); Phosphatidylglycerophosphatase GEP4, mitochondrial (GEP4, P38812); Protein UPS1, mitochondrial (UPS1, Q05776); Mitochondrial distribution and morphology protein 34 (MDM34, P53083); Phosphatidate cytidylyltransferase (CDS1, P38221); Mitochondrial distribution and morphology protein 35 (MDM35, O60200); Maintenance of mitochondrial morphology protein 1 (MMM1, P41800); Mitochondrial distribution and morphology protein 10 (MDM10, P18409); Mitochondrial distribution and morphology protein 12 (MDM12, Q92328); Cardiolipin synthase (CMP-forming) (CRD1, Q07560); lipase Cldp1 (CENPK1137D_3078, N1P9W4); transacylase Taz1p (CENPK1137D_1833, N1NWI7)

## Metabolites
(2E)-Hexadecenoyl-CoA; 1-MLCL(0:0/16:0/16:0/16:0); 1-palmitoylglycerol 3-phosphate; 2-MLCL(16:0/16:0/16:0/0:0); CDP-DG(10:0/14:1(11Z)); CDP-DG(15:1(11Z)/23:1(9Z)); CL(10:0/14:1(11Z)/15:1(11Z)/23:1(9Z)); Coenzyme A; Cytidine monophosphate; Cytidine triphosphate; Glycerol 3-phosphate; Glycerone phosphate; Hydrogen Ion; NADP; NADPH; PA(10:0/14:1(11Z)); PG(16:0/16:0); PGP(16:0/16:0); Palmityl-CoA; Phosphate; Pyrophosphate; Water

## Reactions
1. Hydrogen Ion + Glycerone phosphate + NADPH => NADP + Glycerol 3-phosphate
2. (2E)-Hexadecenoyl-CoA + Glycerol 3-phosphate => Coenzyme A + 1-palmitoylglycerol 3-phosphate; catalyst: Glycerol-3-phosphate O-acyltransferase (GPT2, SCT1)
3. Palmityl-CoA + 1-palmitoylglycerol 3-phosphate => Coenzyme A + PA(10:0/14:1(11Z)); catalyst: oleoyl-CoA: lysophosphatidate acyltransferase (LOA1, ALE1, TGL4, SLC1, TGL5)
4. Transport: PA(10:0/14:1(11Z)) [Endoplasmic Reticulum] => PA(10:0/14:1(11Z)) [Mitochondrial Outer Membrane]; transporter: ERMES COMPLEX (MMM1, MDM12, MDM10, MDM34)
5. Transport: PA(10:0/14:1(11Z)) [Mitochondrial Outer Membrane] => PA(10:0/14:1(11Z)) [Inner Membrane]; transporter: Ups1/Mdm35p heterodimer (UPS1, MDM35)
6. Cytidine triphosphate + Hydrogen Ion + PA(10:0/14:1(11Z)) => CDP-DG(10:0/14:1(11Z)) + Pyrophosphate; catalyst: Phosphatidate cytidylyltransferase (CDS1, TAM41); EC 2.7.7.41
7. CDP-DG(10:0/14:1(11Z)) + Glycerol 3-phosphate => Cytidine monophosphate + PGP(16:0/16:0) + Hydrogen Ion; catalyst: CDP-diacylglycerol--glycerol-3-phosphate 3-phosphatidyltransferase (PGS1); EC 2.7.8.5
8. Water + PGP(16:0/16:0) => PG(16:0/16:0) + Phosphate; catalyst: Phosphatidylglycerophosphatase GEP4, mitochondrial (GEP4); EC 3.1.3.27
9. PG(16:0/16:0) + CDP-DG(15:1(11Z)/23:1(9Z)) => Cytidine monophosphate + Hydrogen Ion + CL(10:0/14:1(11Z)/15:1(11Z)/23:1(9Z)); catalyst: Cardiolipin synthase (CMP-forming) (CRD1); EC 2.7.8.41
10. CL(10:0/14:1(11Z)/15:1(11Z)/23:1(9Z)) => CL(10:0/14:1(11Z)/15:1(11Z)/23:1(9Z)) (the change is not specified)
11. CL(10:0/14:1(11Z)/15:1(11Z)/23:1(9Z)) => 1-MLCL(0:0/16:0/16:0/16:0); catalyst: lipase Cldp1 (CENPK1137D_3078)
12. 1-MLCL(0:0/16:0/16:0/16:0) => 2-MLCL(16:0/16:0/16:0/0:0)
13. 2-MLCL(16:0/16:0/16:0/0:0) => 2-MLCL(16:0/16:0/16:0/0:0) (the change is not specified)
14. 2-MLCL(16:0/16:0/16:0/0:0) => CL(10:0/14:1(11Z)/15:1(11Z)/23:1(9Z)); catalyst: transacylase Taz1p (CENPK1137D_1833)

Pathway: Cardiolipin Biosynthesis CL(10:0/14:1(11Z)/15:1(11Z)/23:1(9Z)) (SMP0003509, PW004307)